2-oxoglutarate decarboxylation to succinyl-CoA in Brevundimonas naejangsanensis
Subsystem of Brevundimonas-naejangsanensis (paromita98/RECONSTRUCTION-OF-GENOME-SCALE-METABOLIC-MODEL), a genome-scale metabolic model of Brevundimonas naejangsanensis. It holds 13 reactions and 10 genes.

1. pyruvate:NAD+ 2-oxidoreductase (CoA-acetylating), EC 1.8.1.4, 1.6.4.3
   Pyruvate + NAD + CoA → CO2 + NADH + Acetyl-CoA  (cytosol)
   Genes: NZ_CP032707_1_1406975_1405965 or NZ_CP032707_1_1403805_1402423 or NZ_CP032707_1_1405570_1404308 or NZ_CP032707_1_2652733_2651330 or NZ_CP032707_1_834481_833090

2. glycine synthase, EC 1.4.4.2
   NAD + Glycine + Tetrahydrofolate → CO2 + NH3 + NADH + 5-10-Methylenetetrahydrofolate  (cytosol)
   Genes: (NZ_CP032707_1_432866_434203 and NZ_CP032707_1_434333_435772) or NZ_CP032707_1_1403805_1402423 or NZ_CP032707_1_2652733_2651330 or NZ_CP032707_1_431191_432282 or NZ_CP032707_1_834481_833090

3. Dihydrolipoamide:NAD+ oxidoreductase, EC 1.8.1.4, 1.6.4.3
   NAD + Dihydrolipoamide ⇌ H+ + NADH + Lipoamide  (cytosol)
   Genes: NZ_CP032707_1_1403805_1402423 or NZ_CP032707_1_2652733_2651330 or NZ_CP032707_1_834481_833090

4. 2-oxoglutarate:[dihydrolipoyllysine-residue succinyltransferase]-lipoyllysine 2-oxidoreductase (decarboxylating, acceptor-succinylating), EC 1.2.4.2
   H+ + 2-Oxoglutarate + Lipoamide → CO2 + S-Succinyldihydrolipoamide  (cytosol)
   Genes: NZ_CP032707_1_992495_989508

5. succinyl-CoA:enzyme N6-(dihydrolipoyl)lysine S-succinyltransferase, EC 2.3.1.61
   Succinyl-CoA + Dihydrolipoamide ⇌ CoA + S-Succinyldihydrolipoamide  (cytosol)
   Genes: NZ_CP032707_1_989143_987983

6. 3-Carboxy-1-hydroxypropyl-ThPP:lipoamde, EC 1.2.4.2
   3-Carboxy-1-hydroxypropyl-ThPP + Lipoamide ⇌ TPP + S-Succinyldihydrolipoamide  (cytosol)
   Genes: NZ_CP032707_1_992495_989508

7. 2-Oxoglutarate:Thiamin diphosphate 2-oxidoreductase(decarboxylating, EC 1.2.4.2
   H+ + TPP + 2-Oxoglutarate → CO2 + 3-Carboxy-1-hydroxypropyl-ThPP  (cytosol)
   Genes: NZ_CP032707_1_992495_989508

8. 2-Oxoadipate:lipoamde 2-oxidoreductase(decarboxylating and, EC 1.2.4.2
   H+ + Lipoamide + 2-Oxoadipate → CO2 + S-Glutaryldihydrolipoamide  (cytosol)
   Genes: NZ_CP032707_1_992495_989508

9. Glutaryl-CoA:dihydrolipoamide S-succinyltransferase, EC 2.3.1.61
   Dihydrolipoamide + Glutaryl-CoA ⇌ H+ + CoA + S-Glutaryldihydrolipoamide  (cytosol)
   Genes: NZ_CP032707_1_989143_987983

10. 2-oxoadipate dehydrogenase complex, EC 1.2.4.2
   H+ + NAD + CoA + 2-Oxoadipate → CO2 + NADH + Glutaryl-CoA  (cytosol)
   Genes: NZ_CP032707_1_992495_989508 or NZ_CP032707_1_1403805_1402423 or NZ_CP032707_1_2652733_2651330 or NZ_CP032707_1_834481_833090 or NZ_CP032707_1_989143_987983

11. dihydrolipoylprotein:NAD+ oxidoreductase, EC 1.8.1.4, 1.6.4.3
   NAD + Dihydrolipolprotein ⇌ H+ + NADH + Lipoylprotein  (cytosol)
   Genes: NZ_CP032707_1_1403805_1402423 or NZ_CP032707_1_2652733_2651330 or NZ_CP032707_1_834481_833090

12. 2-Oxoglutarate dehydrogenase complex, EC 1.2.4.2
   NAD + CoA + 2-Oxoglutarate → CO2 + NADH + Succinyl-CoA  (cytosol)
   Genes: NZ_CP032707_1_992495_989508 or NZ_CP032707_1_1403805_1402423 or NZ_CP032707_1_2652733_2651330 or NZ_CP032707_1_834481_833090 or NZ_CP032707_1_989143_987983

13. enzyme N6-(dihydrolipoyl)lysine:NAD+ oxidoreductase, EC 1.8.1.4, 1.6.4.3
   NAD + Dihydrolipoamide-E ⇌ H+ + NADH + Enzyme N6-(lipoyl)lysine  (cytosol)
   Genes: NZ_CP032707_1_1403805_1402423 or NZ_CP032707_1_2652733_2651330 or NZ_CP032707_1_834481_833090

Genes: NZ_CP032707_1_1406975_1405965, NZ_CP032707_1_1403805_1402423, NZ_CP032707_1_1405570_1404308, NZ_CP032707_1_2652733_2651330, NZ_CP032707_1_834481_833090, NZ_CP032707_1_992495_989508, NZ_CP032707_1_432866_434203, NZ_CP032707_1_434333_435772, NZ_CP032707_1_431191_432282, NZ_CP032707_1_989143_987983